Phenylalanine metabolism in Staphylococcus aureus subsp aureus IS 122
Subsystem of AGORA2 Staphylococcus aureus subsp aureus IS 122, a genome-scale metabolic model of Staphylococcus aureus subsp aureus IS 122, version 2.01. It holds 11 reactions and 13 genes.

1. 3-deoxy-D-arabino-heptulosonate 7-phosphate synthetase, EC 4.1.2.15
   D-Erythrose 4-phosphate + H2O + Phosphoenolpyruvate => 2-Dehydro-3-deoxy-D-arabino-heptonate 7-phosphate + phosphate  (cytosol)
   Genes: unknown genes and IS122_RS13525

2. 3-dehydroquinate synthase, EC 4.2.3.4
   2-Dehydro-3-deoxy-D-arabino-heptonate 7-phosphate => 3-Dehydroquinate + phosphate  (cytosol)
   Genes: IS122_RS10885

3. 3-dehydroquinate dehydratase, irreversible, EC 4.2.1.10
   3-Dehydroquinate => 3-Dehydroshikimate + H2O  (cytosol)
   Genes: IS122_RS05225

4. shikimate dehydrogenase, EC 1.1.1.25
   3-Dehydroshikimate + H+ + NADPH <=> NADP+ + Shikimate  (cytosol)
   Genes: IS122_RS04485

5. shikimate kinase, EC 2.7.1.71
   ATP + Shikimate => ADP + H+ + Shikimate 5-phosphate  (cytosol)
   Genes: 904783.3.1228_1.peg

6. 3-phosphoshikimate 1-carboxyvinyltransferase, EC 2.5.1.19
   Phosphoenolpyruvate + Shikimate 5-phosphate <=> 5-O-(1-Carboxyvinyl)-3-phosphoshikimate + phosphate  (cytosol)
   Genes: 904783.3.1304_6.peg

7. chorismate synthase, EC 4.2.3.5
   5-O-(1-Carboxyvinyl)-3-phosphoshikimate => chorismate + phosphate  (cytosol)
   Genes: 904783.3.1302.peg

8. chorismate mutase, EC 5.4.99.5
   chorismate => Prephenate  (cytosol)
   Genes: 904783.3.1839_10.peg

9. L-arogenate:2-oxoglutarate aminotransferase, EC 2.6.1.57
   L-Arogenate + Oxaloacetate <=> L-aspartate + Prephenate  (cytosol)
   Genes: 904783.3.124_17.peg or 904783.3.2517_21.peg or 904783.3.609_21.peg

10. prephenate dehydratase, EC 4.2.1.51
   H+ + Prephenate => CO2 + H2O + keto-phenylpyruvate  (cytosol)
   Genes: 904783.3.1091_13.peg or 904783.3.322_13.peg

11. Phenylalanine Transaminase, EC 2.6.1.1, 2.6.1.42, 2.6.1.5, 2.6.1.57, 2.6.1.58, 2.6.1.9
   2-Oxoglutarate + L-phenylalanine <=> L-glutamate + keto-phenylpyruvate  (cytosol)
   Genes: 904783.3.124_17.peg or 904783.3.2517_21.peg or 904783.3.609_21.peg